Alanine and Aspartate Metabolism in Corynebacterium ihumii GD7
Subsystem of EMBL GEMs Corynebacterium ihumii GD7, a genome-scale metabolic model of Corynebacterium ihumii GD7. It holds 7 reactions and 8 genes.
The model file names no subsystems; reactions are grouped by the subsystem or pathway that their identifiers have in BiGG, VMH, KEGG or MetaCyc, so a group may be only a fragment of its pathway.

- L-Alanine <=> D-Alanine in the cytosol. Alanine racemase (EC 5.1.1.1), encoded by WP_034997320.1.
- D-Alanine + FAD + H2O => FADH2 + Ammonium + Pyruvate in the cytosol. D-Amino acid dehydrogenase (EC 1.4.99.1), encoded by WP_034998777.1.
- 2-Oxoglutarate + L-Alanine <=> L-Glutamate + Pyruvate in the cytosol. L-alanine transaminase (EC 2.6.1.2), encoded by WP_034999146.1.
- 2-Oxoglutarate + L-Aspartate <=> L-Glutamate + Oxaloacetate in the cytosol. Aspartate transaminase (EC 2.6.1.1), encoded by WP_034999695.1 or WP_035000200.1.
- L-Asparagine + H2O => L-Aspartate + Ammonium in the cytosol. L-asparaginase (EC 3.5.1.38), encoded by WP_034998557.1.
- L-Aspartate + ATP + L-Glutamine + H2O => AMP + L-Asparagine + L-Glutamate + H+ + Diphosphate in the cytosol. Asparagine synthase (glutamine-hydrolysing) (EC 6.3.5.4), encoded by WP_034998493.1.
- L-Aspartate => Fumarate + Ammonium in the cytosol. L-aspartase (EC 4.3.1.1), encoded by WP_034998994.1.